bc1001 (lanl/metconsin), a genome-scale metabolic model of an organism or community that the file does not name: subsystems with one or two reactions
The model file names no subsystems; reactions are grouped by the subsystem or pathway that their identifiers have in BiGG, VMH, KEGG or MetaCyc, so a group may be only a fragment of its pathway.

Transport, Nuclear
1. H2Ot5 (rxn05319_c0)
   H2O [extracellular space] <=> H2O [cytosol]
   Genes: ONEIEJOD_00776

Transport, Endoplasmic Reticular
1. O2 transport via diffusion (rxn05468_c0)
   O2 [extracellular space] => O2 [cytosol]

Transport, Golgi Apparatus
1. CO2 transporter via diffusion (rxn05467_c0)
   CO2 [extracellular space] <=> CO2 [cytosol]

Oxidoreduction of electron transfer metabolites
1. NADH dehydrogenase (ubiquinone-8 & 3.5 protons) (rxn10122_c0), EC 1.6.5.3
   4.5 H+ [cytosol] + Ubiquinone-8 [cytosol] + NADH [cytosol] => NAD [cytosol] + Ubiquinol-8 [cytosol] + 3.5 H+ [extracellular space]

ATP biosynthesis
1. F(1)-ATPase (rxn08173_c0), EC 7.1.2.2, 3.6.3.14
   ADP [cytosol] + Phosphate [cytosol] + 4 H+ [extracellular space] => 3 H+ [cytosol] + ATP [cytosol] + H2O [cytosol]

(aminomethyl)phosphonate degradation
1. diphosphate phosphohydrolase (rxn00001_c0), EC 3.6.1.1
   H2O + PPi => 2 Phosphate + H+  (cytosol)
   Genes: ONEIEJOD_02842

Arginine and proline metabolism
1. L-glutamate 5-semialdehyde dehydratase (spontaneous) (rxn02374_c0)
   L-Glutamate5-semialdehyde => H2O + H+ + 1-Pyrroline-5-carboxylate  (cytosol)

Lysine degradation
1. 6-Amino-2-oxohexanoate cyclation (rxn02916_c0)
   2-Oxo-6-aminocaproate => H2O + H+ + delta1-Piperideine-2-carboxylate  (cytosol)

Folate biosynthesis
1. ATP:2-amino-4-hydroxy-6-hydroxymethyl-7,8-dihydropteridine 6'-pyrophosphotransferase (rxn02503_c0), EC 2.7.6.3
   ATP + 6-hydroxymethyl dihydropterin => AMP + H+ + 2-Amino-4-hydroxy-6-hydroxymethyl-7-8-dihydropteridinediphosphate  (cytosol)
   Genes: ONEIEJOD_02852

Valine, leucine and isoleucine biosynthesis
1. 2-Oxo-4-methyl-3-carboxypentanoate decarboxylation (rxn01208_c0)
   H+ + 2-isopropyl-3-oxosuccinate => CO2 + 4MOP  (cytosol)

Tryptophan metabolism
1. rxn02989 (rxn02989_c0)
   2-Amino-3-carboxymuconate semialdehyde => H2O + Quinolinate  (cytosol)

Channel-type facilitator
1. potassium transport out via proton antiport (rxn05596_c0), EC 2.A.37.-.-
   H+ [extracellular space] + K+ [cytosol] <=> H+ [cytosol] + K+ [extracellular space]
   Genes: (ONEIEJOD_00109 and ONEIEJOD_00110) or ONEIEJOD_00970

9-decynoate biosynthesis
1. acyl-[acyl-carrier-protein] synthetase  (n-C10:0) (rxn08021_c0), EC 6.2.1.20
   ATP + Decanoate + ACP => PPi + AMP + H+ + Decanoyl-ACP  (cytosol)
   Genes: ONEIEJOD_03281 and ONEIEJOD_00675

L-lysine degradation VII
1. RXN-8243 (rxn24718_c0)
   H2O2 + 2-Oxo-6-aminocaproate => H2O + CO2 + 5-Aminopentanoate  (cytosol)

Transport, periplasmatic
1. L-proline transport in via proton symport (rxn05638_c0)
   H+ [extracellular space] + L-Proline [extracellular space] <=> H+ [cytosol] + L-Proline [cytosol]

Transport, Peroxisomal
1. TYRt6 (rxn05301_c0), EC 2.A.3.1.-
   H+ [extracellular space] + L-Tyrosine [extracellular space] <=> H+ [cytosol] + L-Tyrosine [cytosol]

iron reduction and absorption
1. Fe2+:NAD+ oxidoreductase (rxn00068_c0), EC 1.16.1.7
   NAD + H+ + 2 Fe2+ <=> NADH + 2 fe3  (cytosol)

Transport, Vacuolar
1. L-glutamine reversible transport via proton symport (rxn09678_c0)
   H+ [extracellular space] + L-Glutamine [extracellular space] <=> L-Glutamine [cytosol] + H+ [cytosol]
2. Branched chain amino acid:H+ symporter (Leucine) (rxn05243_c0)
   L-Leucine [extracellular space] + H+ [extracellular space] <=> H+ [cytosol] + L-Leucine [cytosol]

Membrane Lipid Metabolism
1. 3-hydroxy-myristoyl-ACP synthesis (rxn10100_c0)
   Malonyl-acyl-carrierprotein- + Dodecanoyl-ACP + NADPH => NADP + CO2 + ACP + HMA  (cytosol)

Alternate Carbon Metabolism
1. UDP-N-acetyl-D-glucosamine pyrophosphohydrolase (periplasm) (rxn09341_c0), EC 3.6.1.45
   N-Acetyl-D-glucosamine1-phosphate + UMP + 2 H+ => H2O + UDP-N-acetylglucosamine  (cytosol)

Cysteine Metabolism
1. Adenosine 3',5'-bisphosphate 3'-phosphohydrolase (rxn00137_c0), EC 3.1.3.7
   Adenosine 3-5-bisphosphate + H2O => Phosphate + AMP  (cytosol)

Lipid A-core biosynthesis (E. coli K-12)
1. heptosyltransferase I (LPS core synthesis) (rxn08710_c0), EC 2.4.-.-
   kdo2-lipid a + ADP-L-glycero-D-manno-heptose + 3 H+ => heptosyl-kdo2-lipidA + ADP  (cytosol)
2. heptosyltransferase II (LPS core synthesis) (rxn08711_c0), EC 2.-.-.-
   ADP-L-glycero-D-manno-heptose + heptosyl-kdo2-lipidA => ADP + heptosyl-heptosyl-kdo2-lipidA  (cytosol)

Glutathione metabolism
1. glutathione:NADP+ oxidoreductase (rxn00086_c0), EC 1.8.1.7, 1.6.4.2
   NADPH + Oxidized glutathione + H+ => NADP + 2 GSH  (cytosol)

Nicotinate and nicotinamide metabolism
1. Nicotinamide-D-ribonucleotide amidohydrolase (rxn01669_c0), EC 3.5.1.42
   Nicotinamide ribonucleotide + H2O => NH3 + Nicotinate ribonucleotide  (cytosol)

Riboflavin metabolism
1. ATP:riboflavin 5'-phosphotransferase (rxn00392_c0), EC 2.7.1.26
   Riboflavin + ATP => ADP + H+ + FMN  (cytosol)
2. FAD nucleotidohydrolase (rxn00121_c0), EC 3.6.1.9, 3.6.1.18
   FMN + 2 H+ + AMP => H2O + FAD  (cytosol)

Thiamine metabolism
1. ATP:thiamine diphosphotransferase (rxn00440_c0), EC 2.7.6.2
   ATP + Thiamin => AMP + H+ + TPP  (cytosol)

Transport, Outer Membrane Porin
1. GTP transport via diffusion (extracellular to periplasm) (rxn08680_c0)
   GTP [extracellular space] => GTP [cytosol]

Cysteine and methionine metabolism
1. S-Adenosyl-L-homocysteine hydrolase (rxn00141_c0), EC 3.3.1.1
   S-Adenosyl-homocysteine + H2O => Homocysteine + Adenosine  (cytosol)

superpathway of chorismate metabolism
1. 1,4-dihydroxy-2-naphthoate octaprenyltransferase (rxn08333_c0), EC 2.5.1.74
   1-4-Dihydroxy-2-naphthoate + Farnesylfarnesylgeraniol => CO2 + 2-Demethylmenaquinol 8 + PPi  (cytosol)
2. S-adenosylmethione:2-demthylmenaquinole methyltransferase (menaquinone 8) (rxn08130_c0), EC 2.1.1.163
   S-Adenosyl-L-methionine + 2-Demethylmenaquinol 8 => S-Adenosyl-homocysteine + Menaquinol 8 + H+  (cytosol)

Carbon fixation in photosynthetic organisms
1. D-Fructose 6-phosphate:D-glyceraldehyde-3-phosphate glycolaldehyde transferase (rxn00785_c0), EC 2.2.1.1
   Glyceraldehyde3-phosphate + D-fructose-6-phosphate => D-Erythrose4-phosphate + D-Xylulose5-phosphate  (cytosol)

Transport, Outer Membrane
1. Fatty acid (dodecanoate) transport via facilitated irreversible diffusion (extracellular to periplasm) (rxn08318_c0)
   ddca [extracellular space] => ddca [cytosol]

Alanine, aspartate and glutamate metabolism
1. L-Glutamate:NADP+ oxidoreductase (transaminating) (rxn00085_c0), EC 1.4.1.13
   NADP + 2 L-Glutamate => H+ + NADPH + L-Glutamine + 2-Oxoglutarate  (cytosol)

glycine betaine biosynthesis IV (from glycine)
1. S-adenosyl-L-methionine:sarcosine N-methyltransferase (rxn05010_c0), EC 2.1.1.-, 2.1.1.156, 2.1.1.157, 2.1.1.162
   H+ + S-Adenosyl-homocysteine + Dimethylglycine => Sarcosine + S-Adenosyl-L-methionine  (cytosol)

Oxidative Phosphorylation
1. NADH dehydrogenase (demethylmenaquinone-8 & 2.8 protons) (rxn10124_c0), EC 1.6.5.3
   2-Demethylmenaquinol 8 [cytosol] + NAD [cytosol] + 2.8 H+ [extracellular space] => 3.8 H+ [cytosol] + NADH [cytosol] + 2-Demethylmenaquinone 8 [cytosol]

trehalose biosynthesis I
1. UDPglucose:D-glucose-6-phosphate 1-alpha-D-glucosyltransferase (rxn00605_c0), EC 2.4.1.15
   UDP + Trehalose 6-phosphate => UDP-glucose + D-glucose-6-phosphate  (cytosol)

Pantothenate and CoA biosynthesis
1. CoA:apo-[acyl-carrier-protein] pantetheinephosphotransferase (rxn06023_c0), EC 2.7.8.7, 2.7.8.-
   apo-ACP + CoA => Adenosine 3-5-bisphosphate + ACP  (cytosol)

Vitamin B6 metabolism
1. ATP:pyridoxal 5'-phosphotransferase (rxn00124_c0), EC 2.7.1.35
   ATP + Pyridoxal => ADP + H+ + Pyridoxal phosphate  (cytosol)

glycerol degradation I
1. glycerol transport in/out via diffusion reversible (rxn05581_c0)
   Glycerol [extracellular space] => Glycerol [cytosol]

Synthesis and degradation of ketone bodies
1. acetyl-CoA:acetoacetyl-CoA C-acetyltransferase (thioester-hydrolysing, carboxymethyl-forming) (rxn01454_c0), EC 2.3.3.10, 4.1.3.5
   Acetyl-CoA + H2O + Acetoacetyl-CoA => CoA + HMG-CoA + H+  (cytosol)